Inositol phosphate metabolism - Francisella tularensis subsp. mediasiatica FSC147
KEGG pathway ftm00562
Organism: Francisella tularensis subsp. mediasiatica FSC147 (Prokaryotes > Bacteria > other Gammaproteobacteria > Francisella)
The steps and any description are KEGG's general ones. This genome's genes are matched to them by orthology.
Class: Metabolism > Carbohydrate metabolism

Reactions
* 1D-myo-Inositol 3-phosphate => myo-Inositol. 1D-myo-Inositol 3-phosphate + H2O <=> myo-Inositol + Orthophosphate (R01187, EC 3.1.3.25). Catalysed by myo-inositol-1(or 4)-monophosphatase: FTM_0641.
* 1-Phosphatidyl-D-myo-inositol => Inositol 1-phosphate. 1-Phosphatidyl-D-myo-inositol + H2O <=> Inositol 1-phosphate + 1,2-Diacyl-sn-glycerol (R03332, EC 3.1.4.3). Catalysed by phospholipase C: FTM_1599.
* Inositol 1-phosphate => myo-Inositol. Inositol 1-phosphate + H2O <=> myo-Inositol + Orthophosphate (R01185, EC 3.1.3.25). Catalysed by myo-inositol-1(or 4)-monophosphatase: FTM_0641.
* Glycerone phosphate => D-Glyceraldehyde 3-phosphate. D-Glyceraldehyde 3-phosphate <=> Glycerone phosphate (R01015, EC 5.3.1.1). Catalysed by triosephosphate isomerase (TIM): tpiA (FTM_0144).
* myo-Inositol 4-phosphate => myo-Inositol. myo-Inositol 4-phosphate + H2O <=> myo-Inositol + Orthophosphate (R01186, EC 3.1.3.25). Catalysed by myo-inositol-1(or 4)-monophosphatase: FTM_0641.
